Arginine and proline metabolism in Eggerthella lenta
Subsystem of Eggerthella_lenta_ATCC_25559 (turnbaughlab/2022_Elenta_metabolicReconstructions), a genome-scale metabolic model of Eggerthella lenta. It holds 22 reactions and 60 genes.

1. acetylornithine transaminase (ACOTA), EC 2.6.1.11
   N(2)-acetyl-L-ornithine + 2-Oxoglutarate <=> 2-acetamido-5-oxopentanoate + L-glutamate  (cytosol)
   Genes: Eggerthella_lenta_ATCC25559.CDS.1764 or Eggerthella_lenta_ATCC25559.CDS.1764_CDS

2. glutamate 5-kinase (GLU5K), EC 2.7.2.11
   ATP + L-glutamate => ADP + L-Glutamate 5-phosphate  (cytosol)
   Genes: Eggerthella_lenta_ATCC25559.CDS.1685 or Eggerthella_lenta_ATCC25559.CDS.1685_CDS

3. Glutamate-5-semialdehyde dehydrogenase, reversible (G5SDr)
   L-Glutamate 5-phosphate + H+ + NADPH <=> L-Glutamate 5-semialdehyde + NADP+ + phosphate  (cytosol)
   Genes: Eggerthella_lenta_ATCC25559.CDS.1684_CDS or Eggerthella_lenta_ATCC25559.CDS.1684

4. ornithine transacetylase (ORNTAC), EC 2.3.1.35
   N(2)-acetyl-L-ornithine + L-glutamate <=> N-acetyl-L-glutamate(2-) + Ornithine  (cytosol)
   Genes: Eggerthella_lenta_ATCC25559.CDS.2703 or Eggerthella_lenta_ATCC25559.CDS.1762 or Eggerthella_lenta_ATCC25559.CDS.1762_CDS or Eggerthella_lenta_ATCC25559.CDS.2703_CDS

5. acetylglutamate kinase (ACGK), EC 2.7.2.8
   N-acetyl-L-glutamate(2-) + ATP => N-acetyl-L-gamma-glutamyl phosphate(3-) + ADP  (cytosol)
   Genes: (Eggerthella_lenta_ATCC25559.CDS.1763 or Eggerthella_lenta_ATCC25559.CDS.1763_CDS) or (Eggerthella_lenta_ATCC25559.CDS.1763_CDS or Eggerthella_lenta_ATCC25559.CDS.1763)

6. L-Arginine:glycine amidinotransferase (ARGAMDTR)
   4-Aminobutanoate + L-arginine <=> 4-Guanidinobutanoate + Ornithine  (cytosol)
   Genes: Eggerthella_lenta_ATCC25559.CDS.2660 or Eggerthella_lenta_ATCC25559.CDS.2660_CDS

7. Agmantine deiminase (AGMD)
   agmatinium(2+) + H2O => N-Carbamoylputrescine + Ammonium  (cytosol)
   Genes: Eggerthella_lenta_ATCC25559.CDS.3115 or Eggerthella_lenta_ATCC25559.CDS.975 or Eggerthella_lenta_ATCC25559.CDS.3384 or Eggerthella_lenta_ATCC25559.CDS.3115_CDS or Eggerthella_lenta_ATCC25559.CDS.2560_CDS or Eggerthella_lenta_ATCC25559.CDS.3384_CDS or Eggerthella_lenta_ATCC25559.CDS.2560 or Eggerthella_lenta_ATCC25559.CDS.975_CDS

8. PCBT
   H+ + N-Carbamoylputrescine + phosphate <=> Carbamoyl phosphate + Putrescine  (cytosol)
   Genes: WP_009306489.1 or WP_015760997.1

9. Carbamate kinase (CBMKr), EC 2.7.2.2
   ATP + CO2 + Ammonium <=> ADP + Carbamoyl phosphate + 2 H+  (cytosol)
   Genes: Eggerthella_lenta_ATCC25559.CDS.3405 or Eggerthella_lenta_ATCC25559.CDS.3405_CDS or Eggerthella_lenta_ATCC25559.CDS.2727_CDS or Eggerthella_lenta_ATCC25559.CDS.3116_CDS or Eggerthella_lenta_ATCC25559.CDS.3385 or Eggerthella_lenta_ATCC25559.CDS.3389_CDS or Eggerthella_lenta_ATCC25559.CDS.2727 or Eggerthella_lenta_ATCC25559.CDS.2359_CDS or Eggerthella_lenta_ATCC25559.CDS.3116 or Eggerthella_lenta_ATCC25559.CDS.3385_CDS or Eggerthella_lenta_ATCC25559.CDS.2359 or Eggerthella_lenta_ATCC25559.CDS.3389

10. allophanate hydrolase (ALPHNH), EC 3.5.1.54
   Allophanate + H2O + 3 H+ => 2 CO2 + 2 Ammonium  (cytosol)
   Genes: (Eggerthella_lenta_ATCC25559.CDS.1877_CDS or Eggerthella_lenta_ATCC25559.CDS.1877) and (Eggerthella_lenta_ATCC25559.CDS.1878_CDS or Eggerthella_lenta_ATCC25559.CDS.1878)

11. amidase (AMID), EC 3.5.1.4
   4-Guanidinobutanamide + H2O => 4-Guanidinobutanoate + Ammonium  (cytosol)
   Genes: Eggerthella_lenta_ATCC25559.CDS.1307_CDS or Eggerthella_lenta_ATCC25559.CDS.1307

12. amidase (AMID2), EC 3.5.1.11, 3.5.1.4
   H2O + 2-Phenylacetamide => Ammonium + phenylacetate  (cytosol)
   Genes: Eggerthella_lenta_ATCC25559.CDS.1307_CDS or Eggerthella_lenta_ATCC25559.CDS.1307

13. amidase (AMID4), EC 3.5.1.4
   Acetamide + H2O => acetate + Ammonium  (cytosol)
   Genes: Eggerthella_lenta_ATCC25559.CDS.1307_CDS or Eggerthella_lenta_ATCC25559.CDS.1307

14. amidase (AMID5), EC 3.5.1.4
   Acrylamide + H2O => acrylate + Ammonium  (cytosol)
   Genes: Eggerthella_lenta_ATCC25559.CDS.1307_CDS or Eggerthella_lenta_ATCC25559.CDS.1307

15. Arginine deiminase (ARGDA)
   L-arginine + H2O => L-citrulline + Ammonium  (cytosol)
   Genes: (Eggerthella_lenta_ATCC25559.CDS.3391_CDS or Eggerthella_lenta_ATCC25559.CDS.3318_CDS or Eggerthella_lenta_ATCC25559.CDS.1903 or Eggerthella_lenta_ATCC25559.CDS.1620 or Eggerthella_lenta_ATCC25559.CDS.1620_CDS or Eggerthella_lenta_ATCC25559.CDS.3391 or Eggerthella_lenta_ATCC25559.CDS.3318 or Eggerthella_lenta_ATCC25559.CDS.1903_CDS) or (Eggerthella_lenta_ATCC25559.CDS.3318 or Eggerthella_lenta_ATCC25559.CDS.1903_CDS or Eggerthella_lenta_ATCC25559.CDS.1903 or Eggerthella_lenta_ATCC25559.CDS.3318_CDS or Eggerthella_lenta_ATCC25559.CDS.3391_CDS or Eggerthella_lenta_ATCC25559.CDS.3391 or Eggerthella_lenta_ATCC25559.CDS.1620_CDS or Eggerthella_lenta_ATCC25559.CDS.1620)

16. L-Erythro-4-Hydroxyglutamate:2-Oxoglutarate Aminotransferase (EHGLAT), EC 2.6.1.23
   2-Oxoglutarate + erythro-4-hydroxy-L-glutamate(1-) => 4-hydroxy-2-oxoglutarate(2-) + L-glutamate  (cytosol)
   Genes: Eggerthella_lenta_ATCC25559.CDS.1864 or Eggerthella_lenta_ATCC25559.CDS.1864_CDS or Eggerthella_lenta_ATCC25559.CDS.1900 or Eggerthella_lenta_ATCC25559.CDS.1900_CDS

17. gamma-glutamyl-gamma aminobutyric acid dehydrogenase (GGGABADr), EC 1.2.1.-
   gamma-glutamyl-gamma-butyraldehyde + H2O + NADP+ <=> gamma-glutamyl-gamma aminobutyric acid + 2 H+ + NADPH  (cytosol)
   Genes: Eggerthella_lenta_ATCC25559.CDS.1077 or Eggerthella_lenta_ATCC25559.CDS.1077_CDS

18. Gamma-glutamyl-gamma aminobutyric acid dehydrogenase, NAD (GGGABARr)
   gamma-glutamyl-gamma-butyraldehyde + H2O + NAD+ <=> gamma-glutamyl-gamma aminobutyric acid + 2 H+ + NADH  (cytosol)
   Genes: Eggerthella_lenta_ATCC25559.CDS.1077 or Eggerthella_lenta_ATCC25559.CDS.1077_CDS

19. 5-Methylthioribose-1-Phosphate Isomerase (MTRI), EC 5.3.1.23
   5-Methylthio-5-deoxy-D-ribose 1-phosphate <=> 5-Methylthio-5-deoxy-D-ribulose 1-phosphate  (cytosol)
   Genes: Eggerthella_lenta_ATCC25559.CDS.446_CDS or Eggerthella_lenta_ATCC25559.CDS.446

20. L-ProlineNADP+ 5-oxidoreductase (P5CRyr)
   NADP+ + L-proline <=> 1-Pyrroline-5-carboxylate + 2 H+ + NADPH  (cytosol)
   Genes: Eggerthella_lenta_ATCC25559.CDS.3002 or Eggerthella_lenta_ATCC25559.CDS.3002_CDS

21. L-ProlineNAD+ 5-Oxidoreductase (PRO1x), EC 1.5.1.2, 1.5.99.8
   NAD+ + L-proline => 1-Pyrroline-5-carboxylate + 2 H+ + NADH  (cytosol)
   Genes: Eggerthella_lenta_ATCC25559.CDS.3002_CDS or Eggerthella_lenta_ATCC25559.CDS.3002

22. Succinylarginine dihydrolase (SADH), EC 3.5.3.23
   2 H2O + 2 H+ + N2-Succinyl-L-arginine => CO2 + 2 Ammonium + N2-Succinyl-L-ornithine  (cytosol)
   Genes: Eggerthella_lenta_ATCC25559.CDS.1620 or Eggerthella_lenta_ATCC25559.CDS.1620_CDS or Eggerthella_lenta_ATCC25559.CDS.3391 or Eggerthella_lenta_ATCC25559.CDS.3391_CDS or Eggerthella_lenta_ATCC25559.CDS.1903 or Eggerthella_lenta_ATCC25559.CDS.3318_CDS or Eggerthella_lenta_ATCC25559.CDS.3318 or Eggerthella_lenta_ATCC25559.CDS.1903_CDS

Genes: Eggerthella_lenta_ATCC25559.CDS.1763, Eggerthella_lenta_ATCC25559.CDS.1763_CDS, Eggerthella_lenta_ATCC25559.CDS.1764, Eggerthella_lenta_ATCC25559.CDS.1764_CDS, Eggerthella_lenta_ATCC25559.CDS.3115, Eggerthella_lenta_ATCC25559.CDS.975, Eggerthella_lenta_ATCC25559.CDS.3384, Eggerthella_lenta_ATCC25559.CDS.3115_CDS, Eggerthella_lenta_ATCC25559.CDS.2560_CDS, Eggerthella_lenta_ATCC25559.CDS.3384_CDS, Eggerthella_lenta_ATCC25559.CDS.2560, Eggerthella_lenta_ATCC25559.CDS.975_CDS, Eggerthella_lenta_ATCC25559.CDS.1877_CDS, Eggerthella_lenta_ATCC25559.CDS.1877, Eggerthella_lenta_ATCC25559.CDS.1878_CDS, Eggerthella_lenta_ATCC25559.CDS.1878, Eggerthella_lenta_ATCC25559.CDS.1307_CDS, Eggerthella_lenta_ATCC25559.CDS.1307, Eggerthella_lenta_ATCC25559.CDS.2660, Eggerthella_lenta_ATCC25559.CDS.2660_CDS, Eggerthella_lenta_ATCC25559.CDS.3391_CDS, Eggerthella_lenta_ATCC25559.CDS.3318_CDS, Eggerthella_lenta_ATCC25559.CDS.1903, Eggerthella_lenta_ATCC25559.CDS.1620, Eggerthella_lenta_ATCC25559.CDS.1620_CDS, Eggerthella_lenta_ATCC25559.CDS.3391, Eggerthella_lenta_ATCC25559.CDS.3318, Eggerthella_lenta_ATCC25559.CDS.1903_CDS, Eggerthella_lenta_ATCC25559.CDS.3405, Eggerthella_lenta_ATCC25559.CDS.3405_CDS, Eggerthella_lenta_ATCC25559.CDS.2727_CDS, Eggerthella_lenta_ATCC25559.CDS.3116_CDS, Eggerthella_lenta_ATCC25559.CDS.3385, Eggerthella_lenta_ATCC25559.CDS.3389_CDS, Eggerthella_lenta_ATCC25559.CDS.2727, Eggerthella_lenta_ATCC25559.CDS.2359_CDS, Eggerthella_lenta_ATCC25559.CDS.3116, Eggerthella_lenta_ATCC25559.CDS.3385_CDS, Eggerthella_lenta_ATCC25559.CDS.2359, Eggerthella_lenta_ATCC25559.CDS.3389, Eggerthella_lenta_ATCC25559.CDS.1864, Eggerthella_lenta_ATCC25559.CDS.1864_CDS, Eggerthella_lenta_ATCC25559.CDS.1900, Eggerthella_lenta_ATCC25559.CDS.1900_CDS, Eggerthella_lenta_ATCC25559.CDS.1684_CDS, Eggerthella_lenta_ATCC25559.CDS.1684, Eggerthella_lenta_ATCC25559.CDS.1077, Eggerthella_lenta_ATCC25559.CDS.1077_CDS, Eggerthella_lenta_ATCC25559.CDS.1685, Eggerthella_lenta_ATCC25559.CDS.1685_CDS, Eggerthella_lenta_ATCC25559.CDS.446_CDS, Eggerthella_lenta_ATCC25559.CDS.446, Eggerthella_lenta_ATCC25559.CDS.2703, Eggerthella_lenta_ATCC25559.CDS.1762, Eggerthella_lenta_ATCC25559.CDS.1762_CDS, Eggerthella_lenta_ATCC25559.CDS.2703_CDS, Eggerthella_lenta_ATCC25559.CDS.3002, Eggerthella_lenta_ATCC25559.CDS.3002_CDS, WP_009306489.1, WP_015760997.1